One subsystem of Path2Models BMID000000140483, a genome-scale metabolic model of Yersinia pseudotuberculosis serotype IB (strain PB1/+): 1 reaction and 2 genes.
The model assigns no subsystems; reactions are grouped by the KEGG pathway of their KEGG reaction, so a group may be only a fragment of its pathway. Arrows are two-way because the pipeline did not curate directions.

- H(+) + L-tryptophan zwitterion <-> CO(2) + tryptaminium in the intracellular. L-Tryptophan decarboxy-lyase (EC 4.1.1.28), encoded by YPTS_1322 or MetaCyc_GHIH_1440_MONOMER. KEGG R00685.

Genes: YPTS_1322, MetaCyc_GHIH_1440_MONOMER

Subsystem: Indole alkaloid biosynthesis